Pathway: Biosynthesis of secondary metabolites - Pasteurella canis (part 2 of 2)
KEGG pathway pcai01110
Organism: Pasteurella canis (Prokaryotes > Bacteria > other Gammaproteobacteria > Pasteurella)
The steps and any description are KEGG's general ones. This genome's genes are matched to them by orthology.

[Further reactions]
* dTDP-glucose <=> dTDP-4-oxo-6-deoxy-D-glucose. dTDP-glucose <=> dTDP-4-oxo-6-deoxy-D-glucose + H2O (R06513, EC 4.2.1.46). Catalysed by dTDP-glucose 4,6-dehydratase: rfbB (K7G93_000169).
* L-Arogenate <=> L-Phenylalanine. L-Arogenate <=> L-Phenylalanine + H2O + CO2 (R00691, EC 4.2.1.51). Catalysed by chorismate mutase / prephenate dehydratase: K7G93_001150.
* L-Glutamate + L-Cysteine => gamma-L-Glutamyl-L-cysteine. ATP + L-Glutamate + L-Cysteine <=> ADP + Orthophosphate + gamma-L-Glutamyl-L-cysteine (R00894, EC 6.3.2.2). Catalysed by glutamate---cysteine ligase: gshAB (K7G93_001205).
* trans,trans-Farnesyl diphosphate <=> di-trans,poly-cis-Undecaprenyl diphosphate. trans,trans-Farnesyl diphosphate + 8 Isopentenyl diphosphate <=> di-trans,poly-cis-Undecaprenyl diphosphate + 8 Diphosphate (R06447, EC 2.5.1.31). Catalysed by undecaprenyl diphosphate synthase: uppS (K7G93_001290).
* trans,trans-Farnesyl diphosphate <=> all-trans-Octaprenyl diphosphate. trans,trans-Farnesyl diphosphate + 5 Isopentenyl diphosphate <=> all-trans-Octaprenyl diphosphate + 5 Diphosphate (R09248, EC 2.5.1.90). Catalysed by octaprenyl-diphosphate synthase: ispB (K7G93_001004).
* Acyl-carrier protein + Malonyl-CoA <=> Malonyl-[acyl-carrier protein]. Malonyl-CoA + Acyl-carrier protein <=> CoA + Malonyl-[acyl-carrier protein] (R01626, EC 2.3.1.39). Catalysed by [acyl-carrier-protein] S-malonyltransferase: fabD (K7G93_001356).
* Acetyl-CoA <=> Malonyl-CoA. ATP + Acetyl-CoA + HCO3- <=> ADP + Orthophosphate + Malonyl-CoA (R00742, EC 6.4.1.2). Catalysed by acetyl-CoA carboxylase, biotin carboxylase subunit: accC (K7G93_000060); acetyl-CoA carboxylase carboxyl transferase subunit alpha: accA (K7G93_001056); acetyl-CoA carboxylase carboxyl transferase subunit beta: accD (K7G93_000751); acetyl-CoA carboxylase biotin carboxyl carrier protein: accB (K7G93_000059).
* Malonyl-CoA <=> Dodecanoyl-[acyl-carrier protein]. Malonyl-CoA + Acetyl-CoA <=> Dodecanoyl-[acyl-carrier protein] (R11671). Catalysed by 3-oxoacyl-[acyl-carrier protein] reductase: fabG (K7G93_001355); enoyl-[acyl-carrier protein] reductase I: fabI (K7G93_001114); [acyl-carrier-protein] S-malonyltransferase: fabD.
* L-Aspartate <=> Oxaloacetate. L-Aspartate + 2-Oxoglutarate <=> Oxaloacetate + L-Glutamate (R00355, EC 2.6.1.1). Catalysed by aspartate aminotransferase: K7G93_000738.
* Oxaloacetate <=> Phosphoenolpyruvate. ATP + Oxaloacetate <=> ADP + Phosphoenolpyruvate + CO2 (R00341, EC 4.1.1.49). Catalysed by phosphoenolpyruvate carboxykinase (ATP): pckA (K7G93_001639).
* Phosphoenolpyruvate + Glycerone <=> Pyruvate + Glycerone phosphate (R01012, EC 2.7.1.121). Catalysed by phosphoenolpyruvate---glycerone phosphotransferase subunit DhaK: K7G93_001335.
* Pyruvate <=> Phosphoenolpyruvate. ATP + Pyruvate <=> ADP + Phosphoenolpyruvate (R00200, EC 2.7.1.40). Catalysed by pyruvate kinase: pyk (K7G93_000771).
* Pyruvate <=> Acetyl-CoA. Pyruvate + CoA + NAD+ <=> Acetyl-CoA + CO2 + NADH + H+ (R00209, EC 1.2.1.104). Catalysed by pyruvate dehydrogenase E1 component: aceE (K7G93_000351); dihydrolipoyl dehydrogenase: lpdA; pyruvate dehydrogenase E2 component (dihydrolipoyllysine-residue acetyltransferase): aceF (K7G93_000352).
* 4-Coumarate <=> 4-Hydroxystyrene. 4-Coumarate <=> 4-Hydroxystyrene + CO2 (R02952, EC 4.1.1.102). Catalysed by flavin prenyltransferase: K7G93_000802.
* L-Tyrosine <=> 3-(4-Hydroxyphenyl)pyruvate. L-Tyrosine + 2-Oxoglutarate <=> 3-(4-Hydroxyphenyl)pyruvate + L-Glutamate (R00734, EC 2.6.1.1, 2.6.1.9). Catalysed by aspartate aminotransferase: K7G93_000738; histidinol-phosphate aminotransferase: hisC.
* Dimethylallyl diphosphate <=> tRNA containing 6-isopentenyladenosine. Dimethylallyl diphosphate + tRNA adenine <=> Diphosphate + tRNA containing 6-isopentenyladenosine (R01122, EC 2.5.1.75). Catalysed by tRNA dimethylallyltransferase: miaA (K7G93_000339).
* Dimethylallyl diphosphate <=> 1-Hydroxy-2-methyl-2-butenyl 4-diphosphate. Dimethylallyl diphosphate + 2 Oxidized ferredoxin + H2O <=> 1-Hydroxy-2-methyl-2-butenyl 4-diphosphate + 2 Reduced ferredoxin + 2 H+ (R08210, EC 1.17.7.4). Catalysed by 4-hydroxy-3-methylbut-2-en-1-yl diphosphate reductase: ispH.
* Menaquinone <=> Menaquinol. Menaquinone + H+ + NADH <=> Menaquinol + NAD+ (R02964, EC 1.6.5.2). Catalysed by NAD(P)H dehydrogenase (quinone): K7G93_000359.
* Phylloquinol <=> Phylloquinone. Phylloquinone + NADH + H+ <=> Phylloquinol + NAD+ (R03816, EC 1.6.5.2). Catalysed by NAD(P)H dehydrogenase (quinone): K7G93_000359.
* L-Valine <=> 3-Methyl-2-oxobutanoic acid. L-Valine + Pyruvate <=> 3-Methyl-2-oxobutanoic acid + L-Alanine (R01215, EC 2.6.1.66). Catalysed by alanine-synthesizing transaminase: K7G93_000106.
* 2-Oxoglutarate <=> Succinyl-CoA. 2-Oxoglutarate + CoA + NAD+ <=> Succinyl-CoA + CO2 + NADH + H+ (R08549, EC 1.2.1.105). Catalysed by 2-oxoglutarate dehydrogenase E1 component: sucA (K7G93_001068); dihydrolipoyl dehydrogenase: lpdA; 2-oxoglutarate dehydrogenase E2 component (dihydrolipoamide succinyltransferase): odhB (K7G93_001067).
* L-Glutamate <=> L-Glutamyl 5-phosphate. ATP + L-Glutamate <=> ADP + L-Glutamyl 5-phosphate (R00239, EC 2.7.2.11). Catalysed by glutamate 5-kinase: proB (K7G93_001371).
* L-Glutamate <=> N-Acetyl-L-glutamate. Acetyl-CoA + L-Glutamate <=> CoA + N-Acetyl-L-glutamate (R00259, EC 2.3.1.1). Catalysed by amino-acid N-acetyltransferase: argA (K7G93_000988).
* N-Acetyl-L-glutamate <=> N-Acetyl-L-glutamate 5-phosphate. ATP + N-Acetyl-L-glutamate <=> ADP + N-Acetyl-L-glutamate 5-phosphate (R02649, EC 2.7.2.8). Catalysed by acetylglutamate kinase: argB (K7G93_000026).
* Uroporphyrinogen I <=> Coproporphyrinogen I. Uroporphyrinogen I <=> Coproporphyrinogen I + 4 CO2 (R04972, EC 4.1.1.37). Catalysed by uroporphyrinogen decarboxylase: hemE.
* Heme <=> Biliverdin-IX-delta. Heme + 3 Reduced acceptor + 3 Oxygen <=> Biliverdin-IX-delta + CO + Fe2+ + 3 Acceptor + 3 H2O (R11816, EC 1.14.99.58). Catalysed by heme oxygenase (biliverdin-IX-beta and delta-forming): hutZ (K7G93_001043).
* 3-Phospho-D-glycerate <=> 3-Phospho-D-glyceroyl phosphate. ATP + 3-Phospho-D-glycerate <=> ADP + 3-Phospho-D-glyceroyl phosphate (R01512, EC 2.7.2.3). Catalysed by phosphoglycerate kinase: pgk (K7G93_001958).
* 3-Phospho-D-glycerate <=> 3-Phosphonooxypyruvate. 3-Phospho-D-glycerate + NAD+ <=> 3-Phosphonooxypyruvate + NADH + H+ (R01513, EC 1.1.1.95). Catalysed by D-3-phosphoglycerate dehydrogenase / 2-oxoglutarate reductase: serA (K7G93_001998).
* L-Serine <=> Pyruvate. L-Serine <=> Pyruvate + Ammonia (R00220, EC 4.3.1.17, 4.3.1.19). Catalysed by L-serine dehydratase: K7G93_001213; threonine dehydratase: ilvA (K7G93_001820).
* L-Serine <=> O-Phospho-L-serine. O-Phospho-L-serine + H2O <=> L-Serine + Orthophosphate (R00582, EC 3.1.3.3). Catalysed by phosphoserine phosphatase: serB (K7G93_002011).
* O-Phospho-L-serine <=> 3-Phosphonooxypyruvate. O-Phospho-L-serine + 2-Oxoglutarate <=> 3-Phosphonooxypyruvate + L-Glutamate (R04173, EC 2.6.1.52). Catalysed by phosphoserine aminotransferase: serC (K7G93_000996).
* L-Cystathionine <=> L-Homocysteine. L-Cystathionine + H2O <=> L-Homocysteine + Ammonia + Pyruvate (R01286, EC 4.4.1.13). Catalysed by cysteine-S-conjugate beta-lyase: metC (K7G93_000901).
* L-Homocysteine <=> L-Methionine. 5-Methyltetrahydrofolate + L-Homocysteine <=> Tetrahydrofolate + L-Methionine (R00946, EC 2.1.1.13). Catalysed by 5-methyltetrahydrofolate--homocysteine methyltransferase: metH (K7G93_001185).
* 2-(2'-Methylthio)ethylmalic acid <=> 3-(2'-Methylthio)ethylmalic acid (R08620, EC 4.2.1.170). Catalysed by 3-isopropylmalate/(R)-2-methylmalate dehydratase large subunit: leuC.
* 2-Oxo-5-methylthiopentanoic acid <=> Homomethionine. 2-Oxo-5-methylthiopentanoic acid + L-Amino acid <=> Homomethionine + 2-Oxo acid (R08622, EC 2.6.1.-). Catalysed by branched-chain amino acid aminotransferase: K7G93_000648.
* L-Homocysteine <=> L-Methionine. 5-Methyltetrahydropteroyltri-L-glutamate + L-Homocysteine <=> Tetrahydropteroyltri-L-glutamate + L-Methionine (R04405, EC 2.1.1.14). Catalysed by 5-methyltetrahydropteroyltriglutamate--homocysteine methyltransferase: metE (K7G93_000426).
* D-Glycerate <=> 2-Phospho-D-glycerate. D-Glycerate + ATP <=> 2-Phospho-D-glycerate + ADP (R08572, EC 2.7.1.165). Catalysed by glycerate 2-kinase: K7G93_001946.
* 2-Phospho-D-glycerate <=> Phosphoenolpyruvate. 2-Phospho-D-glycerate <=> Phosphoenolpyruvate + H2O (R00658, EC 4.2.1.11). Catalysed by enolase 1/2/3: eno (K7G93_001972).
* 2-Phospho-D-glycerate <=> 3-Phospho-D-glycerate (R01518, EC 5.4.2.11). Catalysed by 2,3-bisphosphoglycerate-dependent phosphoglycerate mutase: K7G93_001672.
* Ammonia <=> L-Glutamine. L-Glutamine + H2O <=> L-Glutamate + Ammonia (R00256, EC 6.3.5.5). Catalysed by carbamoyl-phosphate synthase large subunit: carB; carbamoyl-phosphate synthase small subunit: carA.
* L-Proline <=> (S)-1-Pyrroline-5-carboxylate. L-Proline + NAD+ <=> (S)-1-Pyrroline-5-carboxylate + NADH + H+ (R01248, EC 1.5.1.2). Catalysed by pyrroline-5-carboxylate reductase: proC (K7G93_000148).
* L-Proline <=> (S)-1-Pyrroline-5-carboxylate. L-Proline + NADP+ <=> (S)-1-Pyrroline-5-carboxylate + NADPH + H+ (R01251, EC 1.5.1.2). Catalysed by pyrroline-5-carboxylate reductase: proC.
* CDP-diacylglycerol <=> Phosphatidylserine. CDP-diacylglycerol + L-Serine <=> CMP + Phosphatidylserine (R01800, EC 2.7.8.8). Catalysed by CDP-diacylglycerol---serine O-phosphatidyltransferase: pssA (K7G93_001436).
* Phosphatidylserine <=> Phosphatidylethanolamine. Phosphatidylserine <=> Phosphatidylethanolamine + CO2 (R02055, EC 4.1.1.65). Catalysed by phosphatidylserine decarboxylase: asd (K7G93_001368).
* Phosphatidate <=> CDP-diacylglycerol. CTP + Phosphatidate <=> Diphosphate + CDP-diacylglycerol (R01799, EC 2.7.7.41). Catalysed by phosphatidate cytidylyltransferase: K7G93_001277, K7G93_001289.
* Phosphatidate <=> 1-Acyl-sn-glycerol 3-phosphate. Phosphatidate + CoA <=> 1-Acyl-sn-glycerol 3-phosphate + Acyl-CoA (R02241, EC 2.3.1.51). Catalysed by 1-acyl-sn-glycerol-3-phosphate acyltransferase: K7G93_001202.
* 1,2-Diacyl-sn-glycerol <=> Phosphatidate. ATP + 1,2-Diacyl-sn-glycerol <=> ADP + Phosphatidate (R02240, EC 2.7.1.107). Catalysed by diacylglycerol kinase (ATP): K7G93_001961.
* Phosphatidylcholine <=> (9Z,12Z,15Z)-Octadecatrienoic acid. Phosphatidylcholine + H2O <=> 1-Acyl-sn-glycero-3-phosphocholine + (9Z,12Z,15Z)-Octadecatrienoic acid (R07859, EC 3.1.1.4). Catalysed by phospholipase A1/A2: pldA (K7G93_001761).
* Phosphatidylcholine <=> (9Z,12Z,15Z)-Octadecatrienoic acid. Phosphatidylcholine + H2O <=> 2-Acyl-sn-glycero-3-phosphocholine + (9Z,12Z,15Z)-Octadecatrienoic acid (R07860, EC 3.1.1.32). Catalysed by phospholipase A1/A2: pldA.
* ADP <=> ATP. ATP + NDP <=> ADP + Nucleoside triphosphate (R00331, EC 2.7.4.6). Catalysed by nucleoside-diphosphate kinase: ndk (K7G93_000171).
* L-Glutamate 5-semialdehyde <=> L-Glutamyl 5-phosphate. L-Glutamate 5-semialdehyde + Orthophosphate + NADP+ <=> L-Glutamyl 5-phosphate + NADPH + H+ (R03313, EC 1.2.1.41). Catalysed by glutamate-5-semialdehyde dehydrogenase: proA (K7G93_001084).
* N-Acetyl-L-glutamate 5-semialdehyde <=> N-Acetyl-L-glutamate 5-phosphate. N-Acetyl-L-glutamate 5-semialdehyde + Orthophosphate + NADP+ <=> N-Acetyl-L-glutamate 5-phosphate + NADPH + H+ (R03443, EC 1.2.1.38). Catalysed by N-acetyl-gamma-glutamyl-phosphate reductase: argC (K7G93_000027).
* L-Ornithine <=> Putrescine. L-Ornithine <=> Putrescine + CO2 (R00670, EC 4.1.1.17). Catalysed by ornithine decarboxylase: speF (K7G93_000969).
* sn-Glycerol 3-phosphate <=> Glycerone phosphate. sn-Glycerol 3-phosphate + NAD+ <=> Glycerone phosphate + NADH + H+ (R00842, EC 1.1.1.94). Catalysed by glycerol-3-phosphate dehydrogenase (NAD(P)+): gpsA (K7G93_001756).
* sn-Glycerol 3-phosphate <=> Glycerone phosphate. sn-Glycerol 3-phosphate + NADP+ <=> Glycerone phosphate + NADPH + H+ (R00844, EC 1.1.1.94). Catalysed by glycerol-3-phosphate dehydrogenase (NAD(P)+): gpsA.
* sn-Glycerol 3-phosphate <=> Glycerone phosphate. sn-Glycerol 3-phosphate + FAD <=> Glycerone phosphate + FADH2 (R00848, EC 1.1.5.3). Catalysed by glycerol-3-phosphate dehydrogenase: glpA (K7G93_001744); glycerol-3-phosphate dehydrogenase subunit B: glpB (K7G93_001745); glycerol-3-phosphate dehydrogenase subunit C: glpC (K7G93_001746).
* sn-Glycerol 3-phosphate <=> 1-Acyl-sn-glycerol 3-phosphate. sn-Glycerol 3-phosphate + Acyl-CoA <=> 1-Acyl-sn-glycerol 3-phosphate + CoA (R00851, EC 2.3.1.15). Catalysed by glycerol-3-phosphate O-acyltransferase: plsB (K7G93_002071).
* sn-Glycerol 3-phosphate <=> 1-Acyl-sn-glycerol 3-phosphate. Acyl phosphate + sn-Glycerol 3-phosphate <=> 1-Acyl-sn-glycerol 3-phosphate + Orthophosphate (R12241, EC 2.3.1.275). Catalysed by acyl phosphate:glycerol-3-phosphate acyltransferase: plsY (K7G93_001392).
* D-Ribulose 5-phosphate <=> D-Xylulose 5-phosphate (R01529, EC 5.1.3.1). Catalysed by ribulose-phosphate 3-epimerase: rpe (K7G93_001814), K7G93_001869.
* 2-Polyprenyl-6-methoxyphenol <=> 2-Polyprenyl-6-methoxy-1,4-benzoquinone. 2-Polyprenyl-6-methoxyphenol + Oxygen <=> 2-Polyprenyl-6-methoxy-1,4-benzoquinone + H2O (R08773, EC 1.14.13.-). Catalysed by 2-octaprenyl-6-methoxyphenol hydroxylase: ubiH.
* 2-Polyprenyl-6-methoxy-1,4-benzoquinone <=> 2-Polyprenyl-3-methyl-6-methoxy-1,4-benzoquinone. 2-Polyprenyl-6-methoxy-1,4-benzoquinone + S-Adenosyl-L-methionine <=> 2-Polyprenyl-3-methyl-6-methoxy-1,4-benzoquinone + S-Adenosyl-L-homocysteine (R08774). Catalysed by demethylmenaquinone methyltransferase / 2-methoxy-6-polyprenyl-1,4-benzoquinol methylase: ubiE.
* 2-Polyprenyl-3-methyl-6-methoxy-1,4-benzoquinone <=> 2-Polyprenyl-3-methyl-5-hydroxy-6-methoxy-1,4-benzoquinone. 2-Polyprenyl-3-methyl-6-methoxy-1,4-benzoquinone + Reduced acceptor + Oxygen <=> 2-Polyprenyl-3-methyl-5-hydroxy-6-methoxy-1,4-benzoquinone + Acceptor + H2O (R08775, EC 1.14.13.-). Catalysed by 3-demethoxyubiquinol 3-hydroxylase: K7G93_000182.
* D-Fructose 6-phosphate <=> D-Fructose 1,6-bisphosphate. ATP + D-Fructose 6-phosphate <=> ADP + D-Fructose 1,6-bisphosphate (R00756, EC 2.7.1.11). Catalysed by 6-phosphofructokinase 1: pfkA (K7G93_000122).
* D-Fructose 1,6-bisphosphate <=> Glycerone phosphate + D-Glyceraldehyde 3-phosphate (R01068, EC 4.1.2.13). Catalysed by fructose-bisphosphate aldolase, class II: K7G93_001555, fbaA (K7G93_001959).
* D-Glyceraldehyde 3-phosphate <=> Glycerone phosphate (R01015, EC 5.3.1.1). Catalysed by triosephosphate isomerase (TIM): tpiA (K7G93_001326), tpiA (K7G93_001896).
* D-Glyceraldehyde 3-phosphate <=> 3-Phospho-D-glyceroyl phosphate. D-Glyceraldehyde 3-phosphate + Orthophosphate + NAD+ <=> 3-Phospho-D-glyceroyl phosphate + NADH + H+ (R01061, EC 1.2.1.12). Catalysed by glyceraldehyde 3-phosphate dehydrogenase (phosphorylating): gap (K7G93_000315).
* D-Glyceraldehyde 3-phosphate + D-Fructose 6-phosphate <=> D-Erythrose 4-phosphate + D-Xylulose 5-phosphate. D-Fructose 6-phosphate + D-Glyceraldehyde 3-phosphate <=> D-Erythrose 4-phosphate + D-Xylulose 5-phosphate (R01067, EC 2.2.1.1). Catalysed by transketolase: tkt (K7G93_001324), tkt (K7G93_001831).
* D-Glyceraldehyde 3-phosphate + Sedoheptulose 7-phosphate <=> D-Xylulose 5-phosphate + D-Ribose 5-phosphate. Sedoheptulose 7-phosphate + D-Glyceraldehyde 3-phosphate <=> D-Ribose 5-phosphate + D-Xylulose 5-phosphate (R01641, EC 2.2.1.1). Catalysed by transketolase: tkt.
* D-Ribose 5-phosphate <=> 5-Phospho-alpha-D-ribose 1-diphosphate. ATP + D-Ribose 5-phosphate <=> AMP + 5-Phospho-alpha-D-ribose 1-diphosphate (R01049, EC 2.7.6.1). Catalysed by ribose-phosphate pyrophosphokinase: K7G93_000287.
* D-Ribose 5-phosphate <=> D-Ribulose 5-phosphate (R01056, EC 5.3.1.6). Catalysed by ribose 5-phosphate isomerase A: rpiA (K7G93_001999); ribose 5-phosphate isomerase B: rpiB (K7G93_001331).
* D-Glyceraldehyde 3-phosphate + Sedoheptulose 7-phosphate <=> D-Erythrose 4-phosphate + D-Fructose 6-phosphate. Sedoheptulose 7-phosphate + D-Glyceraldehyde 3-phosphate <=> D-Erythrose 4-phosphate + D-Fructose 6-phosphate (R08575, EC 2.2.1.2). Catalysed by transaldolase: tal (K7G93_001325), tal (K7G93_001796).
* D-Fructose 6-phosphate <=> D-Fructose 1,6-bisphosphate. D-Fructose 1,6-bisphosphate + H2O <=> D-Fructose 6-phosphate + Orthophosphate (R00762, EC 3.1.3.11). Catalysed by fructose-1,6-bisphosphatase II: glpX (K7G93_001701); fructose-1,6-bisphosphatase I: fbp (K7G93_001078).
* 2-Oxoadipate <=> Glutaryl-CoA. 2-Oxoadipate + CoA + NAD+ <=> Glutaryl-CoA + CO2 + NADH + H+ (R01933, EC 1.2.1.-). Catalysed by dihydrolipoyl dehydrogenase: lpdA; 2-oxoglutarate dehydrogenase E2 component (dihydrolipoamide succinyltransferase): odhB.
* Indole <=> L-Tryptophan. L-Serine + Indole <=> L-Tryptophan + H2O (R00674, EC 4.2.1.20). Catalysed by tryptophan synthase alpha chain: trpA; tryptophan synthase beta chain: trpB.
* L-Arginine <=> Agmatine. L-Arginine <=> Agmatine + CO2 (R00566, EC 4.1.1.19). Catalysed by arginine decarboxylase: speA (K7G93_001565).
* Agmatine <=> Putrescine. Agmatine + H2O <=> Putrescine + Urea (R01157, EC 3.5.3.11). Catalysed by agmatinase: speB (K7G93_001564).
* Prephenate <=> 3-(4-Hydroxyphenyl)pyruvate. Prephenate + NAD+ <=> 3-(4-Hydroxyphenyl)pyruvate + CO2 + NADH + H+ (R01728, EC 1.3.1.12). Catalysed by chorismate mutase / prephenate dehydrogenase: tyrA.
* Isocitrate <=> Oxalosuccinate. Isocitrate + NADP+ <=> Oxalosuccinate + NADPH + H+ (R01899, EC 1.1.1.42). Catalysed by isocitrate dehydrogenase: icd (K7G93_001801).
* Oxalosuccinate <=> 2-Oxoglutarate. Oxalosuccinate <=> 2-Oxoglutarate + CO2 (R00268, EC 1.1.1.42). Catalysed by isocitrate dehydrogenase: icd.
* (S)-Malate <=> Fumarate. (S)-Malate <=> Fumarate + H2O (R01082, EC 4.2.1.2). Catalysed by fumarate hydratase, class II: fumC (K7G93_000983).
* alpha-D-Glucose 6-phosphate <=> beta-D-Glucose 6-phosphate (R02739, EC 5.1.3.15, 5.3.1.9). Catalysed by glucose-6-phosphate 1-epimerase: K7G93_000814; glucose-6-phosphate isomerase: pgi (K7G93_000422).
* beta-D-Glucose 6-phosphate <=> D-Glucono-1,5-lactone 6-phosphate. beta-D-Glucose 6-phosphate + NADP+ <=> D-Glucono-1,5-lactone 6-phosphate + NADPH + H+ (R02736, EC 1.1.1.363, 1.1.1.49). Catalysed by glucose-6-phosphate 1-dehydrogenase: zwf (K7G93_001632).
* D-Glucono-1,5-lactone 6-phosphate <=> 6-Phospho-D-gluconate. D-Glucono-1,5-lactone 6-phosphate + H2O <=> 6-Phospho-D-gluconate (R02035, EC 3.1.1.31). Catalysed by 6-phosphogluconolactonase: pgl (K7G93_001631).
* 6-Phospho-D-gluconate <=> D-Ribulose 5-phosphate. 6-Phospho-D-gluconate + NADP+ <=> D-Ribulose 5-phosphate + CO2 + NADPH + H+ (R01528, EC 1.1.1.44). Catalysed by 6-phosphogluconate dehydrogenase: gnd (K7G93_001629).
* 6-Phospho-D-gluconate <=> D-Ribulose 5-phosphate. 6-Phospho-D-gluconate + NAD+ <=> D-Ribulose 5-phosphate + CO2 + NADH + H+ (R10221, EC 1.1.1.343). Catalysed by 6-phosphogluconate dehydrogenase: gnd.
* beta-D-Glucose 6-phosphate <=> D-Glucono-1,5-lactone 6-phosphate. beta-D-Glucose 6-phosphate + NAD+ <=> D-Glucono-1,5-lactone 6-phosphate + NADH + H+ (R10907, EC 1.1.1.363). Catalysed by glucose-6-phosphate 1-dehydrogenase: zwf.
* alpha-D-Glucose 6-phosphate <=> beta-D-Fructose 6-phosphate (R02740, EC 5.3.1.9). Catalysed by glucose-6-phosphate isomerase: pgi.
* alpha-D-Glucose 6-phosphate <=> D-Fructose 6-phosphate (R13199, EC 5.3.1.9). Catalysed by glucose-6-phosphate isomerase: pgi.
* D-Glucono-1,5-lactone <=> D-Gluconic acid. D-Glucono-1,5-lactone + H2O <=> D-Gluconic acid (R01519, EC 3.1.1.17). Catalysed by gluconolactonase: K7G93_001837.
* D-Gluconic acid <=> 6-Phospho-D-gluconate. ATP + D-Gluconic acid <=> ADP + 6-Phospho-D-gluconate (R01737, EC 2.7.1.12). Catalysed by gluconokinase: K7G93_000899.
* D-Glucose 6-phosphate <=> D-Fructose 6-phosphate (R00771, EC 5.3.1.9). Catalysed by glucose-6-phosphate isomerase: pgi.
* 1D-myo-Inositol 3-phosphate <=> myo-Inositol. 1D-myo-Inositol 3-phosphate + H2O <=> myo-Inositol + Orthophosphate (R01187, EC 3.1.3.25). Catalysed by myo-inositol-1(or 4)-monophosphatase: suhB (K7G93_001034).
* Starch <=> D-Glucose 1-phosphate. Starch + Orthophosphate <=> Amylose + D-Glucose 1-phosphate (R02111, EC 2.4.1.1). Catalysed by glycogen phosphorylase: glgP (K7G93_000625); 4-alpha-glucanotransferase: malQ (K7G93_000620).
* L-Homoserine <=> O-Succinyl-L-homoserine. Succinyl-CoA + L-Homoserine <=> CoA + O-Succinyl-L-homoserine (R01777, EC 2.3.1.46). Catalysed by homoserine O-acetyltransferase/O-succinyltransferase: K7G93_000929.
* O-Succinyl-L-homoserine <=> Succinate + L-Cystathionine. O-Succinyl-L-homoserine + L-Cysteine <=> L-Cystathionine + Succinate (R03260, EC 2.5.1.48). Catalysed by cystathionine gamma-synthase: K7G93_000188.
* Succinate <=> Succinyl-CoA. ATP + Succinate + CoA <=> ADP + Orthophosphate + Succinyl-CoA (R00405, EC 6.2.1.5). Catalysed by succinyl-CoA synthetase alpha subunit: sucD (K7G93_001064); succinyl-CoA synthetase beta subunit: sucC (K7G93_001065).
* Succinate <=> Fumarate. Quinone + Succinate <=> Hydroquinone + Fumarate (R02164, EC 1.3.5.1). Catalysed by succinate dehydrogenase flavoprotein subunit: frdA (K7G93_001096); succinate dehydrogenase iron-sulfur subunit: K7G93_001097; succinate dehydrogenase subunit C: frdC (K7G93_001098); succinate dehydrogenase subunit D: frdD (K7G93_001099).
* L-Threonine <=> 2-Oxobutanoate. L-Threonine <=> 2-Oxobutanoate + Ammonia (R00996, EC 4.3.1.19). Catalysed by threonine dehydratase: ilvA.
* Fe-coproporphyrin III <=> Coproporphyrin III. Fe-coproporphyrin III + 2 H+ <=> Coproporphyrin III + Fe2+ (R11329, EC 4.99.1.9). Catalysed by protoporphyrin/coproporphyrin ferrochelatase: hemH.
* Aminofructose 6-phosphate <=> Iminoerythrose 4-phosphate. Aminofructose 6-phosphate + D-Ribose 5-phosphate <=> Iminoerythrose 4-phosphate + Sedoheptulose 7-phosphate (R06590, EC 2.2.1.1). Catalysed by transketolase: tkt.
* AMP <=> ADP. ATP + AMP <=> 2 ADP (R00127, EC 2.7.4.3). Catalysed by adenylate kinase: adk (K7G93_001063).
* IMP <=> 1-(5'-Phosphoribosyl)-5-formamido-4-imidazolecarboxamide. IMP + H2O <=> 1-(5'-Phosphoribosyl)-5-formamido-4-imidazolecarboxamide (R01127, EC 3.5.4.10). Catalysed by phosphoribosylaminoimidazolecarboxamide formyltransferase / IMP cyclohydrolase: purH (K7G93_000266).
* IMP <=> Xanthosine 5'-phosphate. IMP + NAD+ + H2O <=> Xanthosine 5'-phosphate + NADH + H+ (R01130, EC 1.1.1.205). Catalysed by IMP dehydrogenase: guaB (K7G93_001052).
* Xanthosine 5'-phosphate <=> Xanthine. Xanthosine 5'-phosphate + Diphosphate <=> Xanthine + 5-Phospho-alpha-D-ribose 1-diphosphate (R02142, EC 2.4.2.22, 2.4.2.8). Catalysed by hypoxanthine phosphoribosyltransferase: hpt (K7G93_001175); xanthine phosphoribosyltransferase: gpt (K7G93_001551).
* Xanthosine 5'-phosphate <=> Xanthosine. Xanthosine 5'-phosphate + H2O <=> Xanthosine + Orthophosphate (R02719, EC 3.1.3.5). Catalysed by 5'/3'-nucleotidase: surE (K7G93_001806); 5'-nucleotidase / UDP-sugar diphosphatase: ushA (K7G93_002061).
* Xanthosine <=> Xanthine. Xanthosine + Orthophosphate <=> Xanthine + alpha-D-Ribose 1-phosphate (R02297, EC 2.4.2.1). Catalysed by purine-nucleoside phosphorylase: deoD (K7G93_001879).
* L-Asparagine <=> L-Aspartate. ATP + L-Aspartate + Ammonia <=> AMP + Diphosphate + L-Asparagine (R00483, EC 6.3.1.1). Catalysed by aspartate--ammonia ligase: asnA (K7G93_001605).
* N-Acetylornithine <=> L-Ornithine. N-Acetylornithine + H2O <=> Acetate + L-Ornithine (R00669, EC 3.5.1.16). Catalysed by acetylornithine deacetylase: argE (K7G93_000028).
* Ethanol <=> Acetaldehyde. Ethanol + NAD+ <=> Acetaldehyde + NADH + H+ (R00754, EC 1.1.1.1). Catalysed by acetaldehyde dehydrogenase / alcohol dehydrogenase: adhE (K7G93_001731).
* 5-Phosphoribosylamine <=> 5-Phospho-alpha-D-ribose 1-diphosphate. 5-Phosphoribosylamine + Diphosphate + L-Glutamate <=> L-Glutamine + 5-Phospho-alpha-D-ribose 1-diphosphate + H2O (R01072, EC 2.4.2.14). Catalysed by amidophosphoribosyltransferase: purF (K7G93_000804).
* L-Leucine <=> 4-Methyl-2-oxopentanoate. L-Leucine + 2-Oxoglutarate <=> 4-Methyl-2-oxopentanoate + L-Glutamate (R01090, EC 2.6.1.42). Catalysed by branched-chain amino acid aminotransferase: K7G93_000648.
* alpha-D-Glucose <=> beta-D-Glucose (R01602, EC 5.1.3.3). Catalysed by aldose 1-epimerase: galM (K7G93_000165).
* N-Acetylornithine <=> N-Acetyl-L-glutamate 5-semialdehyde. N-Acetylornithine + 2-Oxoglutarate <=> N-Acetyl-L-glutamate 5-semialdehyde + L-Glutamate (R02283, EC 2.6.1.11). Catalysed by acetylornithine/N-succinyldiaminopimelate aminotransferase: K7G93_001006.
* 5-Phosphoribosylamine <=> 5'-Phosphoribosylglycinamide. ATP + 5-Phosphoribosylamine + Glycine <=> ADP + Orthophosphate + 5'-Phosphoribosylglycinamide (R04144, EC 6.3.4.13). Catalysed by phosphoribosylamine---glycine ligase: purD (K7G93_000267).
* 5'-Phosphoribosylglycinamide <=> 5'-Phosphoribosyl-N-formylglycinamide. 10-Formyltetrahydrofolate + 5'-Phosphoribosylglycinamide <=> Tetrahydrofolate + 5'-Phosphoribosyl-N-formylglycinamide (R04325, EC 2.1.2.2). Catalysed by phosphoribosylglycinamide formyltransferase 1: purN (K7G93_001229).
* 5'-Phosphoribosyl-N-formylglycinamide <=> 2-(Formamido)-N1-(5'-phosphoribosyl)acetamidine. ATP + 5'-Phosphoribosyl-N-formylglycinamide + L-Glutamine + H2O <=> ADP + Orthophosphate + 2-(Formamido)-N1-(5'-phosphoribosyl)acetamidine + L-Glutamate (R04463, EC 6.3.5.3). Catalysed by phosphoribosylformylglycinamidine synthase: purL (K7G93_000066).
* 2-(Formamido)-N1-(5'-phosphoribosyl)acetamidine <=> Aminoimidazole ribotide. ATP + 2-(Formamido)-N1-(5'-phosphoribosyl)acetamidine <=> ADP + Orthophosphate + Aminoimidazole ribotide (R04208, EC 6.3.3.1). Catalysed by phosphoribosylformylglycinamidine cyclo-ligase: purM (K7G93_001228).
* Aminoimidazole ribotide <=> 5-Carboxyamino-1-(5-phospho-D-ribosyl)imidazole. ATP + Aminoimidazole ribotide + HCO3- <=> ADP + Orthophosphate + 5-Carboxyamino-1-(5-phospho-D-ribosyl)imidazole (R07404, EC 6.3.4.18). Catalysed by 5-(carboxyamino)imidazole ribonucleotide synthase: purK (K7G93_000737).
* 5-Carboxyamino-1-(5-phospho-D-ribosyl)imidazole <=> 1-(5-Phospho-D-ribosyl)-5-amino-4-imidazolecarboxylate (R07405, EC 5.4.99.18). Catalysed by 5-(carboxyamino)imidazole ribonucleotide mutase: purE (K7G93_000736).
* 1-(5-Phospho-D-ribosyl)-5-amino-4-imidazolecarboxylate <=> 1-(5'-Phosphoribosyl)-5-amino-4-(N-succinocarboxamide)-imidazole. ATP + 1-(5-Phospho-D-ribosyl)-5-amino-4-imidazolecarboxylate + L-Aspartate <=> ADP + Orthophosphate + 1-(5'-Phosphoribosyl)-5-amino-4-(N-succinocarboxamide)-imidazole (R04591, EC 6.3.2.6). Catalysed by phosphoribosylaminoimidazole-succinocarboxamide synthase: K7G93_000975.
* 1-(5'-Phosphoribosyl)-5-amino-4-(N-succinocarboxamide)-imidazole <=> 1-(5'-Phosphoribosyl)-5-amino-4-imidazolecarboxamide. 1-(5'-Phosphoribosyl)-5-amino-4-(N-succinocarboxamide)-imidazole <=> Fumarate + 1-(5'-Phosphoribosyl)-5-amino-4-imidazolecarboxamide (R04559, EC 4.3.2.2). Catalysed by adenylosuccinate lyase: purB (K7G93_001441).
* 1-(5'-Phosphoribosyl)-5-amino-4-imidazolecarboxamide <=> 1-(5'-Phosphoribosyl)-5-formamido-4-imidazolecarboxamide. 10-Formyltetrahydrofolate + 1-(5'-Phosphoribosyl)-5-amino-4-imidazolecarboxamide <=> Tetrahydrofolate + 1-(5'-Phosphoribosyl)-5-formamido-4-imidazolecarboxamide (R04560, EC 2.1.2.3). Catalysed by phosphoribosylaminoimidazolecarboxamide formyltransferase / IMP cyclohydrolase: purH.
* 5'-Phosphoribosylglycinamide <=> 5'-Phosphoribosyl-N-formylglycinamide. Formate + ATP + 5'-Phosphoribosylglycinamide <=> ADP + Orthophosphate + 5'-Phosphoribosyl-N-formylglycinamide (R06974, EC 6.3.1.21). Catalysed by phosphoribosylglycinamide formyltransferase 2: purT (K7G93_000095).
* 2-Octaprenyl-6-methoxy-1,4-benzoquinone <=> 2-Octaprenyl-3-methyl-6-methoxy-1,4-benzoquinone. 2-Octaprenyl-6-methoxy-1,4-benzoquinone + S-Adenosyl-L-methionine <=> 2-Octaprenyl-3-methyl-6-methoxy-1,4-benzoquinone + S-Adenosyl-L-homocysteine (R04990). Catalysed by demethylmenaquinone methyltransferase / 2-methoxy-6-polyprenyl-1,4-benzoquinol methylase: ubiE.
* 2-Octaprenyl-3-methyl-5-hydroxy-6-methoxy-1,4-benzoquinone <=> Ubiquinone-8. 2-Octaprenyl-3-methyl-5-hydroxy-6-methoxy-1,4-benzoquinone + S-Adenosyl-L-methionine <=> Ubiquinone-8 + S-Adenosyl-L-homocysteine (R05614, EC 2.1.1.64). Catalysed by 2-polyprenyl-6-hydroxyphenyl methylase / 3-demethylubiquinone-9 3-methyltransferase: ubiG.
* UDP-glucose <=> D-Glucose 1-phosphate. UTP + D-Glucose 1-phosphate <=> Diphosphate + UDP-glucose (R00289, EC 2.7.7.9). Catalysed by UTP--glucose-1-phosphate uridylyltransferase: galU (K7G93_001877).
* D-Fructose <=> D-Fructose 6-phosphate. ATP + D-Fructose <=> ADP + D-Fructose 6-phosphate (R00760, EC 2.7.1.4). Catalysed by fructokinase: K7G93_001443, mak (K7G93_001557).
* Sucrose <=> D-Fructose. Sucrose + H2O <=> D-Fructose + D-Glucose (R00801, EC 3.2.1.26). Catalysed by beta-fructofuranosidase: K7G93_001444.
* Enzyme N6-(dihydrolipoyl)lysine + NAD+ <=> Enzyme N6-(lipoyl)lysine + NADH + H+ (R07618, EC 1.8.1.4). Catalysed by dihydrolipoyl dehydrogenase: lpdA.

[Other genes on the map]
* glpE (K7G93_001751): thiosulfate sulfurtransferase GlpE [K02439; EC 2.8.1.1]
* plsX (K7G93_001358): phosphate acyltransferase PlsX [K03621; EC 2.3.1.274]

[Modules complete in this genome]
* Valine/isoleucine biosynthesis, pyruvate => valine / 2-oxobutanoate => isoleucine (M00019)
* Cysteine biosynthesis, serine => cysteine (M00021)
* Shikimate pathway, phosphoenolpyruvate + erythrose-4P => chorismate (M00022)
* Riboflavin biosynthesis, plants and bacteria, GTP => riboflavin/FMN/FAD (M00125)
* Histidine biosynthesis, PRPP => histidine (M00026)
* Menaquinone biosynthesis, chorismate (+ polyprenyl-PP) => menaquinol (M00116)
* Ubiquinone biosynthesis, prokaryotes, chorismate (+ polyprenyl-PP) => ubiquinol (M00117)
* Threonine biosynthesis, aspartate => homoserine => threonine (M00018)
* Heme biosynthesis, plants and bacteria, glutamate => heme (M00121)
* Leucine biosynthesis, 2-oxoisovalerate => 2-oxoisocaproate (M00432)
